Thiamine metabolism in Salmonella enterica subsp enterica serovar Montevideo str SARB31
Subsystem of AGORA2 Salmonella enterica subsp enterica serovar Montevideo str SARB31, a genome-scale metabolic model of Salmonella enterica subsp enterica serovar Montevideo str SARB31, version 2.01. It holds 15 reactions and 22 genes.

1. 4-amino-5-hydroxymethyl-2-methylpyrimidine synthetase
   5-amino-1-(5-phospho-D-ribosyl)imidazole + H2O → 4-Amino-5-hydroxymethyl-2-methylpyrimidine + glycolaldehyde + 0.5 O2 + phosphate  (cytosol)
   Genes: SEEM031_RS45035
   MetaNetX MNXR80464

2. hydroxymethylpyrimidine kinase (ATP), EC 2.7.1.49
   4-Amino-5-hydroxymethyl-2-methylpyrimidine + ATP → 4-Amino-2-methyl-5-phosphomethylpyrimidine + ADP + H+  (cytosol)
   Genes: SEEM031_RS38005
   MetaNetX MNXR2985

3. phosphomethylpyrimidine kinase, EC 2.7.4.7
   4-Amino-2-methyl-5-phosphomethylpyrimidine + ATP → 2-Methyl-4-amino-5-hydroxymethylpyrimidine diphosphate + ADP  (cytosol)
   Genes: 749952.3.3074_18.peg
   MetaNetX MNXR69768

4. thiamine-phosphate diphosphorylase, EC 2.5.1.3
   2-Methyl-4-amino-5-hydroxymethylpyrimidine diphosphate + 4-Methyl-5-(2-phosphoethyl)-thiazole + H+ → Diphosphate + Thiamin monophosphate  (cytosol)
   Genes: SEEM031_RS45040
   MetaNetX MNXR55960

5. Thiamin Phosphatase, EC 3.1.3.1, 3.1.3.100, 3.1.3.2
   H2O + Thiamin monophosphate → phosphate + Thiamin  (cytosol)
   Genes: WP_000830105.1
   KEGG R02135; MetaNetX MNXR104823

6. thiamine kinase, EC 2.7.1.89
   ATP + Thiamin → ADP + H+ + Thiamin monophosphate  (cytosol)
   Genes: SEEM031_RS35220 or WP_001257338.1

7. thiamine-phosphate kinase, EC 2.7.4.16
   ATP + Thiamin monophosphate → ADP + Thiamine diphosphate  (cytosol)
   Genes: WP_000752148.1 or SEEM031_RS44055

8. Thiamine-phosphate diphosphorylase
   2-Methyl-4-amino-5-hydroxymethylpyrimidine diphosphate + 4-Methyl-5-[2-(phosphonooxy)ethyl]-1,3-thiazole-2-carboxylate + 2 H+ ⇌ CO2 + Diphosphate + Thiamin monophosphate  (cytosol)
   Genes: 749952.3.4557_5.peg

9. thiaminase, EC 3.5.99.2
   H2O + Thiamin → 4-Amino-5-hydroxymethyl-2-methylpyrimidine + 4-Methyl-5-(2-hydroxyethyl)-thiazole + H+  (cytosol)
   Genes: SEEM031_RS41245 or WP_001237059.1
   MetaNetX MNXR5106

10. hydroxyethylthiazole kinase, EC 2.7.1.50
   4-Methyl-5-(2-hydroxyethyl)-thiazole + ATP → 4-Methyl-5-(2-phosphoethyl)-thiazole + ADP + H+  (cytosol)
   Genes: WP_001182171.1 or SEEM031_RS38010
   MetaNetX MNXR2946

11. 4-amino-2-methyl-5-phosphomethylpyrimidine synthetase
   5-amino-1-(5-phospho-D-ribosyl)imidazole + H2O + NAD+ → 4-Amino-2-methyl-5-phosphomethylpyrimidine + 2 Formate + 3 H+ + NADH  (cytosol)
   MetaNetX MNXR68362

12. 4-amino-2-methyl-5-phosphomethylpyrimidine synthetase
   5-amino-1-(5-phospho-D-ribosyl)imidazole + S-Adenosyl-L-methionine → 4-Amino-2-methyl-5-phosphomethylpyrimidine + carbon monoxide + 5-Deoxyadenosine + Formate + 2 H+ + L-methionine  (cytosol)
   Genes: 749952.3.4556_16.peg

13. tRNA uracil 4-sulfurtransferase
   Adenylyl-[ThiS protein] + S-sulfanylcysteine-[IscS protein] + NADPH ⇌ AMP + HS-[IscS protein] + NADP+ + Thiocarboxy-[ThiS protein]  (cytosol)
   Genes: 749952.3.4346_21.peg

14. Thiazole synthase
   1-deoxy-D-xylulose 5-phosphate + Iminoglycine + Thiocarboxy-[ThiS protein] ⇌ 2-[(2R,5Z)-2-Carboxy-4-methylthiazol-5(2H)-ylidene]ethyl phosphate + 2 H2O + H+ + [ThiS protein]  (cytosol)
   Genes: 749952.3.4560.peg

15. thiazole phosphate synthesis
   ATP + L-cysteine + 1-deoxy-D-xylulose 5-phosphate + L-tyrosine → 4-Hydroxy-benzyl alcohol + 4-Methyl-5-(2-phosphoethyl)-thiazole + L-alanine + AMP + CO2 + H2O + H+ + Diphosphate  (cytosol)
   Genes: (SEEM031_RS45050 or WP_001166828.1) and SEEM031_RS45055 and unknown gene and WP_000143859.1 and unknown gene and SEEM031_RS45045
   MetaNetX MNXR69971

Genes: SEEM031_RS45035, 749952.3.4556_16.peg, 749952.3.4560.peg, WP_001182171.1, SEEM031_RS38010, SEEM031_RS38005, 749952.3.3074_18.peg, 749952.3.4346_21.peg, WP_000830105.1, SEEM031_RS45050, WP_001166828.1, SEEM031_RS45055, WP_000143859.1, SEEM031_RS45045, SEEM031_RS35220, WP_001257338.1, SEEM031_RS41245, WP_001237059.1, WP_000752148.1, SEEM031_RS44055, SEEM031_RS45040, 749952.3.4557_5.peg